One subsystem of P1_G9 (Mvgnu/glyclact), a genome-scale metabolic model of an organism or community that the file does not name: 3 reactions and 9 genes.
The model file names no subsystems; reactions are grouped by the subsystem or pathway that their identifiers have in BiGG, VMH, KEGG or MetaCyc, so a group may be only a fragment of its pathway.

- D-Glyceraldehyde + H+ + Nicotinamide adenine dinucleotide phosphate - reduced <=> Glycerol + Nicotinamide adenine dinucleotide phosphate in the cytosol. Alcohol dehydrogenase  glycerol  NADP (EC 1.1.1.2, 1.1.1.21, 1.1.1.372, 1.1.1.72), encoded by IAELPNJJ_03061.
- Glycerol => 3-Hydroxypropanal + H2O in the cytosol. Glycerol dehydratase (EC 4.2.1.30), encoded by (IAELPNJJ_02632 and IAELPNJJ_02633 and IAELPNJJ_02634) or (IAELPNJJ_02774 and IAELPNJJ_02775 and IAELPNJJ_02776).
- ATP + Dihydroxyacetone => ADP + Dihydroxyacetone phosphate + H+ in the cytosol. Dihydroxyacetone kinase (EC 2.7.1.29), encoded by IAELPNJJ_02624 or IAELPNJJ_04475.

Genes: IAELPNJJ_03061, IAELPNJJ_02624, IAELPNJJ_04475, IAELPNJJ_02632, IAELPNJJ_02633, IAELPNJJ_02634, IAELPNJJ_02774, IAELPNJJ_02775, IAELPNJJ_02776

Subsystem: Glycerolipid metabolism